AGORA2 Streptococcus agalactiae GB00247: Glutathione metabolism
Organism: Streptococcus agalactiae GB00247
5 reactions and 7 genes.

- L-cysteinylglycine + H2O -> L-cysteine + Glycine in the cytosol. Alanyl Aminopeptidase (Cys-Gly) (EC 3.4.11.1, 3.4.11.2, 3.4.11.23, 3.4.13.-, 3.4.13.18), encoded by (QOR44_RS04050 or SAG0321_RS112580) or SAG0321_RS114845 or SAG0321_RS117165.
- ATP + L-cysteine + L-glutamate -> ADP + gamma-L-Glutamyl-L-cysteine + H+ + phosphate in the cytosol. Gamma-Glutamylcysteine Synthetase (EC 6.3.2.2), encoded by SAG0321_RS114285.
- ATP + gamma-L-Glutamyl-L-cysteine + Glycine -> ADP + Reduced glutathione + H+ + phosphate in the cytosol. Glutathione Synthetase (EC 6.3.2.3), encoded by SAG0321_RS114285.
- 2 Reduced glutathione + NADP+ <-> Oxidized glutathione + H+ + NADPH in the cytosol. glutathione disulfide reductase (EC 1.8.1.7), encoded by SAG0321_RS110480.
- N1,N8-Bis(glutathionyl)spermidine + Hydroperoxide <-> H2O + ROH + Trypanothione disulfide in the cytosol. trypanothione:hydroperoxide oxidoreductase, encoded by WP_000060536.1.

Genes: QOR44_RS04050, SAG0321_RS112580, SAG0321_RS114845, SAG0321_RS117165, SAG0321_RS114285, SAG0321_RS110480, WP_000060536.1